Path2Models BMID000000141032: Glyoxylate and dicarboxylate metabolism
Organism: Ralstonia solanacearum (strain GMI1000)
38 reactions and 83 genes.
The model assigns no subsystems; reactions are grouped by the KEGG pathway of their KEGG reaction, so a group may be only a fragment of its pathway. Arrows are two-way because the pipeline did not curate directions.

1. isocitrate hydro-lyase (cis-aconitate-forming) (MNXR30609_i), EC 4.2.1.3
   H2O + cis-aconitate(3-) <=> isocitrate(3-)  (intracellular)
   Genes: RSc2003 or RSp0120 or RSp0330 or RSp0332

2. isocitrate glyoxylate-lyase (succinate-forming) (MNXR31733_i), EC 4.1.3.1
   isocitrate(3-) <=> succinate(2-) + glyoxylate  (intracellular)
   Genes: RSc1358

3. acetyl-CoA:glyoxylate C-acetyltransferase (thioester-hydrolysing, carboxymethyl-forming) (MNXR3388_i), EC 2.3.3.9, 4.1.3.2
   H2O + acetyl-CoA(4-) + glyoxylate <=> H(+) + CoA + (S)-malate  (intracellular)
   Genes: RSc1363 or MetaCyc_GCVU_1385_MONOMER

4. (S)-malate:NAD+ oxidoreductase (MNXR3464_i), EC 1.1.1.299, 1.1.1.37, 1.1.1.38
   H(+) + NADH(2-) + oxaloacetate <=> NAD(+) + (S)-malate  (intracellular)
   Genes: RSc1998 or MetaCyc_GCVU_2034_MONOMER

5. (S)-Malate:CoA ligase (ADP-forming) (MNXR9750_i), EC 6.2.1.9
   CoA + ATP + (S)-malate <=> (S)-malyl-CoA + ADP + phosphate  (intracellular)

6. (3S)-3-carboxy-3-hydroxypropanoyl-CoA glyoxylate-lyase (acetyl-CoA-forming) (MNXR7109_i), EC 4.1.3.24
   acetyl-CoA(4-) + glyoxylate <=> (S)-malyl-CoA  (intracellular)

7. D-Glycerate:NAD+ 2-oxidoreductase (MNXR2769_i), EC 1.1.1.26, 1.1.1.29, 1.1.1.79, 1.1.1.81
   H(+) + NADH(2-) + 3-hydroxypyruvate <=> D-glycerate + NAD(+)  (intracellular)
   Genes: RSc0262 or RSc0486 or RSp1449

8. D-Glycerate:NADP+ 2-oxidoreductase (MNXR3016_i), EC 1.1.1.79, 1.1.1.81, 1.1.1.92
   H(+) + 3-hydroxypyruvate + NADPH <=> D-glycerate + NADP(+)  (intracellular)
   Genes: RSc0262 or RSc0486 or RSp1449 or MetaCyc_GCVU_4958_MONOMER or MetaCyc_GCVU_488_MONOMER

9. (R)-Glycerate:NAD+ oxidoreductase (MNXR5147_i), EC 1.1.1.-, 1.1.1.60
   H(+) + NADH(2-) + 2-hydroxy-3-oxopropanoate <=> D-glycerate + NAD(+)  (intracellular)
   Genes: RSc3283

10. (R)-Glycerate:NADP+ oxidoreductase (MNXR6034_i), EC 1.1.1.60
   H(+) + 2-hydroxy-3-oxopropanoate + NADPH <=> D-glycerate + NADP(+)  (intracellular)
   Genes: RSc3283 or MetaCyc_GCVU_3344_MONOMER

11. ATP:(R)-glycerate 3-phosphotransferase (MNXR2756_i), EC 2.7.1.31
   H(+) + 3-phospho-D-glycerate + ADP <=> D-glycerate + ATP  (intracellular)

12. glycolate:NADP+ oxidoreductase (MNXR2760_i), EC 1.1.1.26, 1.1.1.79
   H(+) + NADPH + glyoxylate <=> glycolate + NADP(+)  (intracellular)
   Genes: RSc0262 or RSc2666 or RSc2667 or RSc2668

13. Glycolate:oxygen 2-oxidoreductase (MNXR2764_i), EC 1.1.3.-, 1.1.3.15
   hydrogen peroxide + glyoxylate <=> glycolate + dioxygen  (intracellular)
   Genes: RSc2666 or RSc2667 or RSc2668 or RSc0262

14. 2-Phosphoglycolate phosphohydrolase (MNXR4193_i), EC 3.1.3.18
   H2O + 2-phosphonatoglycolate(3-) <=> glycolate + phosphate  (intracellular)
   Genes: RS00363 or RSc0581 or RSc0897 or RSc1042 or RSc2880 or MetaCyc_GCVU_584_MONOMER or MetaCyc_GCVU_1049_MONOMER or MetaCyc_GCVU_2928_MONOMER

15. Glycolate:NAD+ oxidoreductase (MNXR2759_i), EC 1.1.1.26, 1.1.1.29, 1.1.1.79
   H(+) + NADH(2-) + glyoxylate <=> glycolate + NAD(+)  (intracellular)
   Genes: RSc0262 or RSc2666 or RSc2667 or RSc2668

16. glycolate:acceptor 2-oxidoreductase (MNXR56637_i), EC 1.1.99.14
   AH2 + glyoxylate <=> glycolate + an oxidized electron acceptor  (intracellular)
   Genes: RSc0262 or RSc2666 or RSc2667 or RSc2668

17. Formate:NAD+ oxidoreductase (MNXR2200_i), EC 1.2.1.2
   formate + NAD(+) <=> NADH(2-) + CO(2)  (intracellular)
   Genes: RSc2370 or RSc2372 or RSc2373 or MetaCyc_GCVU_2408_MONOMER or MetaCyc_GCVU_2413_MONOMER or MetaCyc_GCVU_3573_MONOMER or MetaCyc_GCVU_4557_MONOMER or MetaCyc_GCVU_2414_MONOMER

18. glyoxylate carboxy-lyase (dimerizing; tartronate-semialdehyde-forming) (MNXR2736_i), EC 4.1.1.47
   H(+) + 2 glyoxylate <=> CO(2) + 2-hydroxy-3-oxopropanoate  (intracellular)
   Genes: RSc3281 or MetaCyc_GCVU_3342_MONOMER

19. hydroxypyruvate aldose-ketose-isomerase (MNXR3014_i), EC 5.3.1.22
   3-hydroxypyruvate <=> 2-hydroxy-3-oxopropanoate  (intracellular)
   Genes: RSc0020 or RSc3282 or MetaCyc_GCVU_3343_MONOMER

20. glycine synthase (MNXR2758_i), EC 1.4.4.2, 1.8.1.4, 2.1.2.10
   glycine + (6S)-5,6,7,8-tetrahydrofolate + NAD(+) <=> NADH(2-) + CO(2) + NH4(+) + (6R)-5,10-methylenetetrahydrofolate  (intracellular)
   Genes: RSc3294 or RSc3293

21. Formate:ferricytochrome-b1 oxidoreductase (MNXR59452_i), EC 1.2.2.1
   H(+) + CO(2) + ferrocytochrome b1 <=> formate + ferricytochrome b1  (intracellular)
   Genes: MetaCyc_GCVU_2408_MONOMER or MetaCyc_GCVU_2413_MONOMER

22. N-Formyl-L-kynurenine amidohydrolase (MNXR2258_i), EC 3.5.1.9
   H(+) + L-kynurenine zwitterion + formate <=> N-formyl-L-kynurenine zwitterion + H2O  (intracellular)
   Genes: RSc0760

23. 10-Formyltetrahydrofolate amidohydrolase (MNXR2317_i), EC 3.5.1.10
   H2O + 10-formyltetrahydrofolate(2-) <=> H(+) + formate + (6S)-5,6,7,8-tetrahydrofolate  (intracellular)
   Genes: RSc1106 or RSc1873 or RSp0065 or MetaCyc_GCVU_3568_MONOMER or MetaCyc_GCVU_1116_MONOMER or MetaCyc_GCVU_1908_MONOMER

24. N-Formyl-L-glutamate amidohydrolase (MNXR31971_i), EC 3.5.1.68
   formate + L-glutamate <=> N-formyl-L-glutamate(2-) + H2O  (intracellular)

25. 5,10-Methylenetetrahydrofolate:glycine hydroxymethyltransferase (MNXR2619_i), EC 2.1.2.1
   (6R)-5,10-methylenetetrahydrofolate + H2O + glycine <=> L-serine + (6S)-5,6,7,8-tetrahydrofolate  (intracellular)
   Genes: RSc0729 or RSp0055 or RSc3293 or MetaCyc_GCVU_3558_MONOMER or MetaCyc_GCVU_733_MONOMER

26. L-Serine:glyoxylate aminotransferase (MNXR5465_i), EC 2.6.1.45
   L-serine + glyoxylate <=> glycine + 3-hydroxypyruvate  (intracellular)
   Genes: RSc0729 or RSp0055

27. meso-tartrate:NAD+ oxidoreductase (MNXR7120_i), EC 1.1.1.93, 1.3.1.7
   H(+) + NADH(2-) + 2-hydroxy-3-oxosuccinate(2-) <=> (2R,3S)-tartrate + NAD(+)  (intracellular)
   Genes: RSp0996 or RSp1612 or MetaCyc_GCVU_4505_MONOMER or MetaCyc_GCVU_5121_MONOMER

28. R06180 (MNXR16467_i), EC 1.1.1.93
   H(+) + NADH(2-) + 2-hydroxy-3-oxosuccinate(2-) <=> NAD(+) + L-tartrate  (intracellular)
   Genes: RSp0996 or RSp1612 or MetaCyc_GCVU_4505_MONOMER or MetaCyc_GCVU_5121_MONOMER

29. L-Glutamate:ammonia ligase (ADP-forming) (MNXR32767_i), EC 6.3.1.2
   H(+) + L-glutamine zwitterion + ADP + phosphate <=> NH4(+) + ATP + L-glutamate  (intracellular)
   Genes: RSc1258 or RSp0886 or RSp1143 or MetaCyc_GCVU_4390_MONOMER or MetaCyc_GCVU_1279_MONOMER

30. hydrogen-peroxide:hydrogen-peroxide oxidoreductase (MNXR1045_i), EC 1.11.1.21, 1.11.1.6
   2 H2O + dioxygen <=> 2 hydrogen peroxide  (intracellular)
   Genes: RSp1581 or MetaCyc_GCVU_5090_MONOMER or MetaCyc_GCVU_780_MONOMER or MetaCyc_GCVU_781_MONOMER

31. D-Ribulose 1,5-bisphosphate oxygenase (MNXR13127_i), EC 4.1.1.-, 4.1.1.39
   2 H(+) + 3-phospho-D-glycerate + 2-phosphonatoglycolate(3-) <=> D-ribulose 1,5-bisphosphate(4-) + dioxygen  (intracellular)
   Genes: RS04764 or RS05691 or RSc2228

32. (R)-3-Hydroxybutanoyl-CoA:NADP+ oxidoreductase (MNXR11014_i), EC 1.1.1.36
   H(+) + acetoacetyl-CoA(4-) + NADPH <=> (R)-3-hydroxybutanoyl-CoA(4-) + NADP(+)  (intracellular)
   Genes: RSc1633

33. (3R)-3-Hydroxybutanoyl-CoA hydro-lyase (MNXR154_i), EC 1.1.1.36, 4.2.1.55
   H2O + crotonoyl-CoA(4-) <=> (R)-3-hydroxybutanoyl-CoA(4-)  (intracellular)

34. 4-hydroxy-2-oxoglutarate glyoxylate-lyase (pyruvate-forming) (MNXR1487_i), EC 4.1.1.3, 4.1.2.14, 4.1.3.16
   pyruvate + glyoxylate <=> 4-hydroxy-2-oxoglutarate(2-)  (intracellular)
   Genes: RSp1190

35. citrate hydro-lyase (cis-aconitate-forming) (MNXR443_i), EC 4.2.1.3, 4.2.1.4
   H2O + cis-aconitate(3-) <=> citrate  (intracellular)
   Genes: RSc2003 or RSp0120 or RSp0330 or RSp0332 or MetaCyc_GCVU_3623_MONOMER or MetaCyc_GCVU_3834_MONOMER or MetaCyc_GCVU_3836_MONOMER or MetaCyc_GCVU_2039_MONOMER

36. acetyl-CoA:oxaloacetate C-acetyltransferase (thioester-hydrolysing) (MNXR1298_i), EC 2.3.3.1, 2.3.3.3, 4.1.3.7
   H2O + acetyl-CoA(4-) + oxaloacetate <=> H(+) + CoA + citrate  (intracellular)
   Genes: RSc1991 or RSc1999 or MetaCyc_GCVU_2027_MONOMER

37. Acetyl-CoA:acetyl-CoA C-acetyltransferase (MNXR341_i), EC 2.3.1.16, 2.3.1.9
   CoA + acetoacetyl-CoA(4-) <=> 2 acetyl-CoA(4-)  (intracellular)
   Genes: RSc0276 or RSc1632 or RSc1637 or RSc1761

38. (R)-Methylmalonyl-CoA CoA-carbonylmutase (MNXR3604_i), EC 5.4.99.2
   succinyl-CoA(5-) <=> (R)-methylmalonyl-CoA(5-)  (intracellular)
   Genes: RSc0237